AAA023D18Balanced (celawson87/reverseEcology): Methylglyoxal Metabolism|Glycerolipid and Glycerophospholipid Metabolism in Bacteria|Entner-Doudoroff Pathway|Pyruvate metabolism II: acetyl-CoA, acetogenesis from pyruvate
Organism: an organism or community that the file does not name
6 reactions and 5 genes.

reaction | equation | compartment | EC | gene rule | PMID
rxn05734: aldehyde dehydrogenase (glyoxylate, NAD) | NAD + H2O + Glyoxalate <-> 2 H+ + NADH + Oxalate | cytoplasm | - | kb|g.236152.CDS.413 or kb|g.236152.CDS.115 or kb|g.236152.CDS.740 or kb|g.236152.CDS.412 or kb|g.236152.CDS.355 | -
rxn02853: Imidazole acetaldehyde:NAD+ oxidoreductase | NAD + H2O + Imidazole acetaldehyde -> 2 H+ + NADH + 4-Imidazoleacetate | cytoplasm | 1.2.1.3 | kb|g.236152.CDS.413 or kb|g.236152.CDS.115 or kb|g.236152.CDS.740 or kb|g.236152.CDS.412 or kb|g.236152.CDS.355 | -
rxn00506: Acetaldehyde:NAD+ oxidoreductase | NAD + H2O + Acetaldehyde -> 2 H+ + NADH + Acetate | cytoplasm | 1.2.1.3, 1.2.1.5 | kb|g.236152.CDS.413 or kb|g.236152.CDS.115 or kb|g.236152.CDS.740 or kb|g.236152.CDS.412 or kb|g.236152.CDS.355 | -
rxn01459: 4-Aminobutyraldehyde:NAD+ oxidoreductase | H2O + NADP + 4-Aminobutanal -> 2 H+ + NADPH + GABA | cytoplasm | 1.2.1.3 | kb|g.236152.CDS.413 or kb|g.236152.CDS.115 or kb|g.236152.CDS.740 or kb|g.236152.CDS.412 or kb|g.236152.CDS.355 | -
rxn05735: aldehyde dehydrogenase (aminoacetaldehyde, NAD) | NAD + H2O + Aminoacetaldehyde -> 2 H+ + NADH + Glycine | cytoplasm | - | kb|g.236152.CDS.413 or kb|g.236152.CDS.115 or kb|g.236152.CDS.740 or kb|g.236152.CDS.412 or kb|g.236152.CDS.355 | -
rxn01286: D-Glyceraldehyde:NAD+ oxidoreductase | NAD + H2O + D-Glyceraldehyde -> 2 H+ + NADH + Glycerate | cytoplasm | 1.2.1.3 | kb|g.236152.CDS.413 or kb|g.236152.CDS.115 or kb|g.236152.CDS.740 or kb|g.236152.CDS.412 or kb|g.236152.CDS.355 | -

Genes: kb|g.236152.CDS.413, kb|g.236152.CDS.115, kb|g.236152.CDS.740, kb|g.236152.CDS.412, kb|g.236152.CDS.355